One subsystem of Path2Models BMID000000141223, a genome-scale metabolic model of Xenorhabdus nematophila (strain ATCC 19061 / DSM 3370 / LMG 1036 / NCIB 9965 / AN6): 14 reactions and 14 genes.
The model assigns no subsystems; reactions are grouped by the KEGG pathway of their KEGG reaction, so a group may be only a fragment of its pathway. Arrows are two-way because the pipeline did not curate directions.

1. D-glyceraldehyde-3-phosphate aldose-ketose-isomerase, EC 5.3.1.1
   glycerone phosphate <=> D-glyceraldehyde 3-phosphate  (intracellular)
   Genes: tpiA [XNC1_0208] or MetaCyc_GHY4_205_MONOMER

2. 1D-myo-Inositol 3-phosphate phosphohydrolase, EC 3.1.3.25
   H2O + 1D-myo-inositol 3-phosphate(2-) <=> myo-inositol + phosphate  (intracellular)
   Genes: suhB [XNC1_3294]

3. myo-Inositol:NAD+ 2-oxidoreductase, EC 1.1.1.18
   H(+) + NADH(2-) + 2,4,6/3,5-pentahydroxycyclohexanone <=> myo-inositol + NAD(+)  (intracellular)
   Genes: iolG [XNC1_2983]

4. 1D-myo-Inositol 4-phosphate phosphohydrolase, EC 3.1.3.25
   H2O + 1D-myo-inositol 4-phosphate(2-) <=> myo-inositol + phosphate  (intracellular)
   Genes: suhB [XNC1_3294]

5. 1D-myo-Inositol 1-phosphate phosphohydrolase, EC 3.1.3.25
   H2O + 1D-myo-inositol 1-phosphate(2-) <=> myo-inositol + phosphate  (intracellular)
   Genes: suhB [XNC1_3294] or MetaCyc_GHY4_3288_MONOMER or MetaCyc_GHY4_4335_MONOMER

6. 3-Oxopropanoate:NAD+ oxidoreductase (decarboxylating, CoA-acetylating), EC 1.2.1.-, 1.2.1.18, 1.2.1.27
   CoA + 3-oxopropanoate + NAD(+) <=> NADH(2-) + CO(2) + acetyl-CoA(4-)  (intracellular)
   Genes: XNC1_RS09525 [XNC1_2264] or XNC1_RS12475 [XNC1_2985] or MetaCyc_GHY4_2262_MONOMER

7. 3-Oxopropanoate:NADP+ oxidoreductase (decarboxylating, CoA-acetylating), EC 1.2.1.-, 1.2.1.18
   CO(2) + acetyl-CoA(4-) + NADPH <=> CoA + 3-oxopropanoate + NADP(+)  (intracellular)
   Genes: XNC1_RS09525 [XNC1_2264] or XNC1_RS12475 [XNC1_2985]

8. scyllo-inositol:NADP+ oxidoreductase, EC 1.1.1.-
   scyllo-inositol + NADP(+) <=> H(+) + NADPH + 2,4,6/3,5-pentahydroxycyclohexanone  (intracellular)
   Genes: XNC1_RS09740 [XNC1_2319]

9. 2,4,6/3,5-Pentahydroxycyclohexanone hydro-lyase, EC 4.2.1.44
   H(+) + 3D-3,5/4-trihydroxycyclohexane-1,2-dione + H2O <=> 2,4,6/3,5-pentahydroxycyclohexanone  (intracellular)
   Genes: iolE [XNC1_2980]

10. scyllo-inositol:NAD+ oxidoreductase, EC 1.1.1.-
   scyllo-inositol + NAD(+) <=> H(+) + NADH(2-) + 2,4,6/3,5-pentahydroxycyclohexanone  (intracellular)
   Genes: XNC1_RS09740 [XNC1_2319]

11. D-chiro-inositol:NAD+ oxidoreductase, EC 1.1.1.18, 1.1.1.n6
   H(+) + NADH(2-) + 2D-2,3,5/4,6-pentahydroxycyclohexanone <=> 1D-chiro-inositol + NAD(+)  (intracellular)
   Genes: iolG [XNC1_2983]

12. 3D-(3,5/4)-Trihydroxycyclohexane-1,2-dione acylhydrolase (decyclizing), EC 3.7.1.-, 3.7.1.n2
   H(+) + 3D-3,5/4-trihydroxycyclohexane-1,2-dione + H2O <=> H(+) + 5-deoxy-D-glucuronate  (intracellular)
   Genes: iolD [XNC1_2984]

13. 5-Deoxy-glucuranate isomerase, EC 5.3.1.-, 5.3.1.n1
   5-dehydro-2-deoxy-D-gluconate <=> 5-deoxy-D-glucuronate  (intracellular)
   Genes: iolB [XNC1_2979]

14. ATP:5-dehydro-2-deoxy-D-gluconate 6-phosphotransferase, EC 2.7.1.92
   H(+) + 6-phosphonato-5-dehydro-2-deoxy-D-gluconate(3-) + ADP <=> 5-dehydro-2-deoxy-D-gluconate + ATP  (intracellular)
   Genes: XNC1_RS12455 [XNC1_2981]

Genes: tpiA, MetaCyc_GHY4_205_MONOMER, XNC1_RS09525, XNC1_RS12475, MetaCyc_GHY4_2262_MONOMER, suhB, iolG, MetaCyc_GHY4_3288_MONOMER, MetaCyc_GHY4_4335_MONOMER, iolE, iolD, iolB, XNC1_RS12455, XNC1_RS09740

Subsystem: Inositol phosphate metabolism